AUG25_reduced_model_CF_ZeLa_P4_Bio147 (LewisLabUCSD/iCHO3K): NAD METABOLISM
Organism: an organism or community that the file does not name
24 reactions and 38 genes.

1. glyceraldehyde-3-phosphate dehydrogenase (NADH Repair)
   h2o + nicotinamide adenine dinucleotide - reduced → (R)-Nadhx(2-)  (mitochondrion)
   Genes: Gapdh

2. NAD(P)h_x epimerase
   (R)-Nadhx(2-) → (6s)-6-beta-hydroxy-1,4,5,6-tetrahydronicotinamide-adenine dinucleotide  (mitochondrion)
   Genes: Naxe

3. NAD(P)h_x dehydratase
   atp c10h12n5o13p3 + (6s)-6-beta-hydroxy-1,4,5,6-tetrahydronicotinamide-adenine dinucleotide → proton + nicotinamide adenine dinucleotide - reduced + adp c10h12n5o10p2 + phosphate  (mitochondrion)
   Genes: Naxd

4. glyceraldehyde-3-phosphate dehydrogenase (NADPH Repair)
   h2o + nicotinamide adenine dinucleotide phosphate - reduced → (R)-Nadphx  (mitochondrion)
   Genes: Gapdh

5. NAD(P)h_x epimerase
   (R)-Nadphx → (S)-Nadphx  (mitochondrion)
   Genes: Naxe

6. NAD(P)h_x dehydratase
   atp c10h12n5o13p3 + (S)-Nadphx → proton + nicotinamide adenine dinucleotide phosphate - reduced + adp c10h12n5o10p2 + phosphate  (mitochondrion)
   Genes: Naxd

7. NAD kinase, mitochondrial, EC 2.7.1.23
   nicotinamide adenine dinucleotide + atp c10h12n5o13p3 → proton + nicotinamide adenine dinucleotide phosphate + adp c10h12n5o10p2  (mitochondrion)
   Genes: Nadk2

8. BiGGRxn72
   h2o + nicotinamide adenine dinucleotide phosphate ⇌ nicotinamide adenine dinucleotide + phosphate  (mitochondrion)
   Genes: Ctdspl2 or Inpp5f or LOC100758638 or Ptpdc1 or Pxylp1 or Sgpp2 or Sacm1l or Fig4 or Plpp6 or LOC107977536 or LOC107977589

9. Acid Phosphatase
   h2o + nicotinamide adenine dinucleotide phosphate → nicotinamide adenine dinucleotide + phosphate  (cytosol)
   Genes: Noct or Acp3

10. NAD+:Protein-L-Arginine ADP-D-Ribosyltransferase
   nicotinamide adenine dinucleotide + protein-l-arginine → proton + protein-omega-n-(adenosine-5'-diphosphate-d-ribosyl)-l-arginine + nicotinamide  (cytosol)
   Genes: Sirt6 or Art4 or Art1 or Art5

11. NMN synthetase, EC 2.4.2.12
   proton + 5-phospho-alpha-d-ribose 1-diphosphate + nicotinamide → diphosphate + nmn c11h14n2o8p  (cytosol)
   Genes: Nampt

12. Nicotinamide-Nucleotide Adenylyltransferase
   atp c10h12n5o13p3 + proton + nmn c11h14n2o8p ⇌ diphosphate + nicotinamide adenine dinucleotide  (cytosol)
   Genes: Nmnat3 or Nmnat2 or Nmnat2

13. purine-nucleoside phosphorylase, EC 2.4.2, 2.4.2.1
   phosphate + n ribosylnicotinamide c11h15n2o5 ⇌ proton + alpha-d-ribose 1-phosphate + nicotinamide  (cytosol)
   Genes: Pnp

14. nucleotide phosphatase, EC 2.4.2.1
   proton + alpha-d-ribose 1-phosphate + nicotinate → phosphate + nicotinate d-ribonucleoside  (cytosol)
   Genes: Pnp

15. Nicotinate D-Ribonucleoside Kinase, EC 2.7.1.173
   atp c10h12n5o13p3 + nicotinate d-ribonucleoside → proton + adp c10h12n5o10p2 + nicotinate d-ribonucleotide  (cytosol)

16. nicotinate phosphoribosyltransferase
   atp c10h12n5o13p3 + h2o + 5-phospho-alpha-d-ribose 1-diphosphate + nicotinate ⇌ diphosphate + phosphate + adp c10h12n5o10p2 + nicotinate d-ribonucleotide  (cytosol)
   Genes: Naprt

17. Nicotinate-Nucleotide Adenylyltransferase, EC 2.7.7.1, 2.7.7.18
   atp c10h12n5o13p3 + proton + nicotinate d-ribonucleotide → diphosphate + deamino-nad+  (cytosol)
   Genes: Nmnat3 or Nmnat2 or Nmnat2 or Nmnat1

18. Deamino-NAD+ nucleotidohydrolase Nicotinate and nicotinamide metabolism EC:3.6.1.9, EC 3.6.1.22
   h2o + deamino-nad+ → amp c10h12n5o7p + 2 proton + nicotinate d-ribonucleotide  (cytosol)
   Genes: Enpp1 or Enpp3

19. Nicotinate D-Ribonucleotide Phosphohydrolase, EC 3.1.3.-, 3.1.3.5
   h2o + nicotinate d-ribonucleotide → phosphate + nicotinate d-ribonucleoside  (cytosol)
   Genes: Nt5e or Nt5c2 or Nt5c1a or Nt5c or Nt5c1b or Nt5c3a

20. NAD kinase, EC 2.7.1.23
   atp c10h12n5o13p3 + nicotinamide adenine dinucleotide → proton + nicotinamide adenine dinucleotide phosphate + adp c10h12n5o10p2  (cytosol)
   Genes: Nadk

21. Nicotinamide-Nucleotide Adenylyltransferase, Mitochondrial, EC 2.7.7.1, 2.7.7.18
   proton + atp c10h12n5o13p3 + nmn c11h14n2o8p → nicotinamide adenine dinucleotide + diphosphate  (mitochondrion)
   Genes: Nmnat3

22. nicotinamide-nucleotide adenylyltransferase, EC 2.7.7.1, 2.7.7.18
   proton + atp c10h12n5o13p3 + nmn c11h14n2o8p → diphosphate + nicotinamide adenine dinucleotide  (nucleus)
   Genes: Nmnat1 or Nmnat2

23. Nicotinate-Nucleotide Adenylyltransferase, Mitochondrial, EC 2.7.7.1, 2.7.7.18
   proton + atp c10h12n5o13p3 + nicotinate d-ribonucleotide → diphosphate + deamino-nad+  (mitochondrion)
   Genes: Nmnat3

24. ribosylnicotinamide kinase, EC 2.7.1.22
   atp c10h12n5o13p3 + n ribosylnicotinamide c11h15n2o5 → proton + adp c10h12n5o10p2 + nmn c11h14n2o8p  (cytosol)
   Genes: LOC100751894 or Nmrk2

Genes: Gapdh, Nadk2, Naxe, Naxd, Ctdspl2, Inpp5f, LOC100758638, Ptpdc1, Pxylp1, Sgpp2, Sacm1l, Fig4, Plpp6, LOC107977536, LOC107977589, Enpp1, Enpp3, Noct, Acp3, Sirt6, Art4, Art1, Art5, Naprt, Nadk, Nmnat3, Nmnat1, Nmnat2, Nampt, Pnp, Nt5e, Nt5c2, Nt5c1a, Nt5c, Nt5c1b, Nt5c3a, LOC100751894, Nmrk2